Tyrosine, Tryptophan, and Phenylalanine Metabolism in an organism or community that the file does not name
Subsystem of NT5044 (franciscozorrilla/melanie_screen_GEMs), a genome-scale metabolic model of an organism or community that the file does not name. It holds 19 reactions and 20 genes.
The model file names no subsystems; reactions are grouped by the subsystem or pathway that their identifiers have in BiGG, VMH, KEGG or MetaCyc, so a group may be only a fragment of its pathway.

1. 3-deoxy-D-arabino-heptulosonate 7-phosphate synthetase (DDPA), EC 2.5.1.54
   D-Erythrose 4-phosphate + H2O + Phosphoenolpyruvate -> 2-Dehydro-3-deoxy-D-arabino-heptonate 7-phosphate + Phosphate  (cytosol)
   Genes: NC_017867_1_323 or NC_017867_1_325

2. 3-dehydroquinate synthase (DHQS), EC 4.2.3.4
   2-Dehydro-3-deoxy-D-arabino-heptonate 7-phosphate -> 3-Dehydroquinate + Phosphate  (cytosol)
   Genes: NC_017867_1_893

3. 3-dehydroquinate dehydratase, irreversible (DHQTi), EC 4.2.1.10
   3-Dehydroquinate -> 3-Dehydroshikimate + H2O  (cytosol)
   Genes: NC_017867_1_892 or NC_017867_1_973

4. Shikimate dehydrogenase (SHK3Dr), EC 1.1.1.282
   3-Dehydroshikimate + H+ + NADPH <-> NADP+ + Shikimate  (cytosol)
   Genes: NC_017867_1_813

5. Shikimate kinase (SHKK), EC 2.7.1.71
   ATP + Shikimate -> ADP + H+ + Shikimate 5-phosphate  (cytosol)

6. 3-phosphoshikimate 1-carboxyvinyltransferase (PSCVT), EC 2.5.1.19
   Phosphoenolpyruvate + Shikimate 5-phosphate <-> 5-O-(1-Carboxyvinyl)-3-phosphoshikimate + Phosphate  (cytosol)
   Genes: NC_017867_1_932

7. Chorismate synthase (CHORS), EC 4.2.3.5
   5-O-(1-Carboxyvinyl)-3-phosphoshikimate -> Chorismate + Phosphate  (cytosol)
   Genes: NC_017867_1_894

8. Anthranilate synthase (ANS), EC 4.1.3.27
   Chorismate + L-Glutamine -> Anthranilate + L-Glutamate + H+ + Pyruvate  (cytosol)
   Genes: NC_017867_1_749 or NC_017867_1_912

9. Anthranilate phosphoribosyltransferase (ANPRT), EC 2.4.2.18
   Anthranilate + 5-Phospho-alpha-D-ribose 1-diphosphate -> Diphosphate + N-(5-Phospho-D-ribosyl)anthranilate  (cytosol)
   Genes: NC_017867_1_1064

10. Phosphoribosylanthranilate isomerase (irreversible) (PRAIi), EC 5.3.1.24
   N-(5-Phospho-D-ribosyl)anthranilate -> 1-(2-Carboxyphenylamino)-1-deoxy-D-ribulose 5-phosphate  (cytosol)
   Genes: NC_017867_1_1178

11. Indole-3-glycerol-phosphate synthase (IGPS), EC 4.1.1.48
   1-(2-Carboxyphenylamino)-1-deoxy-D-ribulose 5-phosphate + H+ -> C'-(3-Indolyl)-glycerol 3-phosphate + CO2 + H2O  (cytosol)

12. Tryptophan synthase (indoleglycerol phosphate) (TRPS1), EC 4.2.1.20
   C'-(3-Indolyl)-glycerol 3-phosphate + L-Serine -> Glyceraldehyde 3-phosphate + H2O + L-Tryptophan  (cytosol)
   Genes: NC_017867_1_753 or (NC_017867_1_753 and NC_017867_1_754)

13. Tryptophan synthase (indoleglycerol phosphate) (TRPS3), EC 4.2.1.20
   C'-(3-Indolyl)-glycerol 3-phosphate -> Glyceraldehyde 3-phosphate + Indole  (cytosol)
   Genes: NC_017867_1_753 and NC_017867_1_754

14. Tryptophan synthase (indole) (TRPS2), EC 4.2.1.20
   Indole + L-Serine -> H2O + L-Tryptophan  (cytosol)
   Genes: NC_017867_1_753 or (NC_017867_1_753 and NC_017867_1_754)

15. Phenylalanine transaminase (PHETA1), EC 2.6.1.9
   2-Oxoglutarate + L-Phenylalanine <-> L-Glutamate + Phenylpyruvate  (cytosol)
   Genes: NC_017867_1_1227 or NC_017867_1_246 or NC_017867_1_294 or NC_017867_1_804

16. Tyrosine transaminase (TYRTA), EC 2.6.1.1, 2.6.1.5, 2.6.1.57
   2-Oxoglutarate + L-Tyrosine <-> 3-(4-Hydroxyphenyl)pyruvate + L-Glutamate  (cytosol)
   Genes: NC_017867_1_1227 or NC_017867_1_246 or NC_017867_1_294 or NC_017867_1_804

17. Chorismate mutase (CHORM), EC 5.4.99.5
   Chorismate -> Prephenate  (cytosol)
   Genes: NC_017867_1_1107

18. Prephenate dehydrogenase (PPND), EC 1.3.1.12
   NAD+ + Prephenate -> 3-(4-Hydroxyphenyl)pyruvate + CO2 + NADH  (cytosol)
   Genes: NC_017867_1_1106

19. Prephenate dehydratase (PPNDH), EC 4.2.1.91
   H+ + Prephenate -> CO2 + H2O + Phenylpyruvate  (cytosol)
   Genes: NC_017867_1_1107

Genes: NC_017867_1_1064, NC_017867_1_749, NC_017867_1_912, NC_017867_1_1107, NC_017867_1_894, NC_017867_1_323, NC_017867_1_325, NC_017867_1_893, NC_017867_1_892, NC_017867_1_973, NC_017867_1_1227, NC_017867_1_246, NC_017867_1_294, NC_017867_1_804, NC_017867_1_1106, NC_017867_1_1178, NC_017867_1_932, NC_017867_1_813, NC_017867_1_753, NC_017867_1_754